Peptidoglycan biosynthesis in Clostridium thermocellum (strain ATCC 27405 / DSM 1237)
Subsystem of Path2Models BMID000000141509, a genome-scale metabolic model of Clostridium thermocellum (strain ATCC 27405 / DSM 1237). It holds 16 reactions and 26 genes.
The model assigns no subsystems; reactions are grouped by the KEGG pathway of their KEGG reaction, so a group may be only a fragment of its pathway. Arrows are two-way because the pipeline did not curate directions.

- H(+) + UDP-N-acetylmuramoyl-L-alanyl-D-glutamyl-6-carboxy-L-lysyl-D-alanyl-D-alanine + ADP + phosphate ⇌ UDP-N-acetylmuramoyl-L-alanyl-D-gamma-glutamyl-meso-2,6-diaminoheptanedioate(4-) + ATP + D-alanyl-D-alanine in the intracellular. UDP-N-acetylmuramoyl-L-alanyl-D-glutamyl-meso-2,6-diaminoheptanedioate:D-alanyl-D-alanine ligase(ADP-forming) (EC 6.3.2.10, 6.3.2.15), encoded by CTHE_RS05060 [Cthe_0977] or MetaCyc_GIW8_1010_MONOMER.
- H(+) + D-alanyl-D-alanine + ADP + phosphate ⇌ 2 D-alanine zwitterion + ATP in the intracellular. D-alanine:D-alanine ligase (ADP-forming) (EC 6.3.2.4), encoded by CTHE_RS10060 [Cthe_1938] or MetaCyc_GIW8_2001_MONOMER.
- H(+) + ADP + UDP-N-acetyl-alpha-D-muramoyl-L-alanyl-gamma-D-glutamyl-L-lysyl-D-alanyl-D-alanine + phosphate ⇌ ATP + D-alanyl-D-alanine + UDP-N-acetylmuramoyl-L-alanyl-D-gamma-glutamyl-L-lysine(3-) in the intracellular. UDP-N-acetylmuramoyl-L-alanyl-D-glutamyl-L-lysine:alanyl-D-alanine ligase (ADP-forming) (EC 6.3.2.10), encoded by CTHE_RS05060 [Cthe_0977].
- H(+) + ADP + UDP-N-acetylmuramoyl-L-alanyl-D-gamma-glutamyl-L-lysine(3-) + phosphate ⇌ ATP + L-lysinium(1+) + UDP-N-acetylmuramoyl-L-alanyl-D-glutamate(4-) in the intracellular. UDP-N-acetylmuramoyl-L-alanyl-D-glutamate:L-lysine gamma-ligase (ADP-forming) (EC 6.3.2.7), encoded by MetaCyc_GIW8_1010_MONOMER.
- H(+) + UDP-N-acetylmuramoyl-L-alanyl-D-gamma-glutamyl-meso-2,6-diaminoheptanedioate(4-) + ADP + phosphate ⇌ ATP + meso-2,6-diaminopimelic acid dizwitterion + UDP-N-acetylmuramoyl-L-alanyl-D-glutamate(4-) in the intracellular. UDP-N-acetylmuramoyl-L-alanyl-D-glutamate:(L)-meso-2,6-diaminoheptanedioate gamma-ligase (ADP-forming) (EC 6.3.2.13), encoded by CTHE_RS05065 [Cthe_0978] or MetaCyc_GIW8_1011_MONOMER.
- H(+) + ADP + phosphate + UDP-N-acetylmuramoyl-L-alanyl-D-glutamate(4-) ⇌ UDP-N-acetylmuramoyl-L-alaninate(3-) + ATP + D-glutamate in the intracellular. UDP-N-acetylmuramoyl-L-alanine:D-glutamate ligase(ADP-forming) (EC 6.3.2.9), encoded by murD [Cthe_1041] or MetaCyc_GIW8_1081_MONOMER.
- H(+) + UDP-N-acetylmuramoyl-L-alaninate(3-) + ADP + phosphate ⇌ ATP + L-alanine zwitterion + UDP-N-acetyl-alpha-D-muramate in the intracellular. UDP-N-acetylmuramate:L-alanine ligase (ADP-forming) (EC 6.3.2.8), encoded by murC [Cthe_2626] or MetaCyc_GIW8_2717_MONOMER.
- H(+) + NADH(2-) + UDP-N-acetyl-3-O-(1-carboxylatovinyl)-alpha-D-glucosamine ⇌ UDP-N-acetyl-alpha-D-muramate + NAD(+) in the intracellular. UDP-N-acetylmuramate:NADP+ oxidoreductase (EC 1.1.1.158), encoded by murB [Cthe_0112].
- H(+) + UDP-N-acetyl-3-O-(1-carboxylatovinyl)-alpha-D-glucosamine + NADPH ⇌ NADP(+) + UDP-N-acetyl-alpha-D-muramate in the intracellular. UDP-N-acetylmuramate:NADP+ oxidoreductase (EC 1.1.1.158), encoded by murB [Cthe_0112] or MetaCyc_GIW8_114_MONOMER.
- H2O + Undecaprenyl diphosphate ⇌ H(+) + ditrans,octacis-undecaprenyl phosphate + phosphate in the intracellular. undecaprenyl-diphosphate phosphohydrolase (EC 3.6.1.27), encoded by CTHE_RS11985 [Cthe_2305] or MetaCyc_GIW8_2374_MONOMER.
- undecaprenyldiphosphonato-N-acetylmuramoyl-L-alanyl-D-gamma-glutamyl-L-lysyl-D-alanyl-D-alanine + UMP(2-) ⇌ UDP-N-acetyl-alpha-D-muramoyl-L-alanyl-gamma-D-glutamyl-L-lysyl-D-alanyl-D-alanine + ditrans,octacis-undecaprenyl phosphate in the intracellular. UDPMurAc(oyl-L-Ala-D-gamma-Glu-L-Lys-D-Ala-D-Ala):undecaprenyl-phosphate phospho-N-acetylmuramoyl-pentapeptide-transferase (EC 2.7.8.13), encoded by mraY [Cthe_0976].
- UDP-N-acetylmuramoyl-L-alanyl-D-glutamyl-6-carboxy-L-lysyl-D-alanyl-D-alanine + ditrans,octacis-undecaprenyl phosphate ⇌ N-acetylmuramoyl-L-alanyl-D-glutamyl-meso-2,6-diaminopimelyl-D-alanyl-D-alanine-diphosphoundecaprenol + UMP(2-) in the intracellular. UDP-N-acetylmuramoyl-L-alanyl-gamma-D-glutamyl-meso-2,6-diaminopimeloyl-D-alanyl-D-alanine:undecaprenyl-phosphate phospho-N-acetylmuramoyl-pentapeptide-transferase (EC 2.7.8.13), encoded by mraY [Cthe_0976] or MetaCyc_GIW8_1009_MONOMER.
- H(+) + N-acetylmuramoyl-L-alanyl-D-glutamyl-meso-2,6-diaminopimelyl-D-alanyl-D-alanine-diphosphoundecaprenyl-N-acetylglucosamine + UDP ⇌ N-acetylmuramoyl-L-alanyl-D-glutamyl-meso-2,6-diaminopimelyl-D-alanyl-D-alanine-diphosphoundecaprenol + UDP-N-acetyl-alpha-D-glucosamine(2-) in the intracellular. UDP-N-acetyl-D-glucosamine:undecaprenyl-diphospho-N-acetylmuramoyl-L-alanyl-gamma-D-glutamyl-meso-2,6-diaminopimeloyl-D-alanyl-D-alanine 4-beta-N-acetylglucosaminlytransferase (EC 2.4.1.227), encoded by murG [Cthe_0974] or MetaCyc_GIW8_1007_MONOMER.
- UDP-N-acetyl-alpha-D-glucosamine(2-) + phosphoenolpyruvate ⇌ UDP-N-acetyl-3-O-(1-carboxylatovinyl)-alpha-D-glucosamine + phosphate in the intracellular. Phosphoenolpyruvate:UDP-N-acetyl-D-glucosamine 1-carboxyvinyl-transferase (EC 2.5.1.7), encoded by murA [Cthe_0441] or CTHE_RS05040 [Cthe_0973] or murA [Cthe_2328] or murA [Cthe_2615] or MetaCyc_GIW8_458_MONOMER or MetaCyc_GIW8_1006_MONOMER or MetaCyc_GIW8_2398_MONOMER or MetaCyc_GIW8_2706_MONOMER.
- H(+) + undecaprenyldiphosphonato-N-acetyl-(N-acetylglucosaminyl)muramoyl-L-alanyl-gamma-D-glutamyl-L-lysyl-D-alanyl-D-alanine + UDP ⇌ undecaprenyldiphosphonato-N-acetylmuramoyl-L-alanyl-D-gamma-glutamyl-L-lysyl-D-alanyl-D-alanine + UDP-N-acetyl-alpha-D-glucosamine(2-) in the intracellular. UDP-N-acetyl-D-glucosamine:N-acetyl-alpha-D-muramyl(oyl-L-Ala-gamma-D-Glu-L-Lys-D-Ala-D-Ala)-diphosphoundecaprenol 4-beta-N-acetylglucosaminlytransferase (EC 2.4.1.227), encoded by murG [Cthe_0974] or MetaCyc_GIW8_1007_MONOMER.
- [GlcNAc-(1->4)-Mur2Ac(oyl-L-Ala-g-D-Glu-A2pm-D-Ala-D-Ala)]n-diphosphoundecaprenol + Undecaprenyl diphosphate ⇌ [GlcNAc-(1->4)-Mur2Ac(oyl-L-Ala-g-D-Glu-A2pm-D-Ala-D-Ala)]n-diphosphoundecaprenol + N-acetylmuramoyl-L-alanyl-D-glutamyl-meso-2,6-diaminopimelyl-D-alanyl-D-alanine-diphosphoundecaprenyl-N-acetylglucosamine in the intracellular. [poly-N-acetyl-D-glucosaminyl-(1->4)-(N-acetyl-D-muramoylpentapeptide)]-diphosphoundecaprenol:[N-acetyl-D-glucosaminyl-(1->4)-N-acetyl-D-muramoylpentapeptide]-diphosphoundecaprenol polysaccharidetransferase (EC 2.4.1.129), encoded by CTHE_RS05230 [Cthe_1011] or CTHE_RS15885 [Cthe_3047].